A KEGG organism pathway
Organism: Microvirga ossetica (Prokaryotes > Bacteria > Alphaproteobacteria > Microvirga)
Derived from the reference map by orthology, which does not show that the pathway is active here.

Reaction sequence 1
1) Pyruvate => (S)-2-Acetolactate. (S)-2-Acetolactate + CO2 <=> 2 Pyruvate (R00226, EC 2.2.1.6). Catalysed by acetolactate synthase I/II/III large subunit: BB934_08715, BB934_10690, BB934_19350, BB934_23690, BB934_30820; acetolactate synthase I/III small subunit: BB934_19360.
2) (S)-2-Acetolactate <=> 3-Hydroxy-3-methyl-2-oxobutanoic acid (R05071, EC 1.1.1.86). Catalysed by ketol-acid reductoisomerase: BB934_19375.
3) 3-Hydroxy-3-methyl-2-oxobutanoic acid => (R)-2,3-Dihydroxy-3-methylbutanoate. (R)-2,3-Dihydroxy-3-methylbutanoate + NADP+ <=> 3-Hydroxy-3-methyl-2-oxobutanoic acid + NADPH + H+ (R04440, EC 1.1.1.86). Catalysed by ketol-acid reductoisomerase: BB934_19375.
* Alternative to steps 2-3: (S)-2-Acetolactate => (R)-2,3-Dihydroxy-3-methylbutanoate. (R)-2,3-Dihydroxy-3-methylbutanoate + NADP+ <=> (S)-2-Acetolactate + NADPH + H+ (R04439, EC 1.1.1.86). Catalysed by ketol-acid reductoisomerase: BB934_19375.
4) (R)-2,3-Dihydroxy-3-methylbutanoate => 3-Methyl-2-oxobutanoic acid. (R)-2,3-Dihydroxy-3-methylbutanoate <=> 3-Methyl-2-oxobutanoic acid + H2O (R04441, EC 4.2.1.9). Catalysed by dihydroxy-acid dehydratase: BB934_06545, BB934_21260.
5) 3-Methyl-2-oxobutanoic acid <=> L-Valine. L-Valine + 2-Oxoglutarate <=> 3-Methyl-2-oxobutanoic acid + L-Glutamate (R01214, EC 2.6.1.42). Catalysed by branched-chain amino acid aminotransferase: BB934_04800, BB934_18320.
6) New starting compound: 2-Oxobutanoate => (S)-2-Aceto-2-hydroxybutanoate. Pyruvate + 2-Oxobutanoate <=> (S)-2-Aceto-2-hydroxybutanoate + CO2 (R08648, EC 2.2.1.6). Catalysed by acetolactate synthase I/II/III large subunit: BB934_08715, BB934_10690, BB934_19350, BB934_23690, BB934_30820; acetolactate synthase I/III small subunit: BB934_19360.
7) (S)-2-Aceto-2-hydroxybutanoate <=> (R)-3-Hydroxy-3-methyl-2-oxopentanoate (R05069, EC 1.1.1.86). Catalysed by ketol-acid reductoisomerase: BB934_19375.
8) (R)-3-Hydroxy-3-methyl-2-oxopentanoate => (R)-2,3-Dihydroxy-3-methylpentanoate. (R)-2,3-Dihydroxy-3-methylpentanoate + NADP+ <=> (R)-3-Hydroxy-3-methyl-2-oxopentanoate + NADPH + H+ (R05068, EC 1.1.1.86). Catalysed by ketol-acid reductoisomerase: BB934_19375.
9) (R)-2,3-Dihydroxy-3-methylpentanoate => (S)-3-Methyl-2-oxopentanoic acid. (R)-2,3-Dihydroxy-3-methylpentanoate <=> (S)-3-Methyl-2-oxopentanoic acid + H2O (R05070, EC 4.2.1.9). Catalysed by dihydroxy-acid dehydratase: BB934_06545, BB934_21260.
10) (S)-3-Methyl-2-oxopentanoic acid <=> L-Isoleucine. L-Isoleucine + 2-Oxoglutarate <=> (S)-3-Methyl-2-oxopentanoic acid + L-Glutamate (R02199, EC 2.6.1.42). Catalysed by branched-chain amino acid aminotransferase: BB934_04800, BB934_18320.

Reaction sequence 2
1) Oxaloacetate + Acetyl-CoA => Citrate. Citrate + CoA <=> Acetyl-CoA + H2O + Oxaloacetate (R00351, EC 2.3.3.1). Catalysed by citrate synthase: BB934_05590, BB934_05595, BB934_27220, BB934_36750.
2) Citrate => Isocitrate. Citrate <=> cis-Aconitate + H2O (R01325, EC 4.2.1.3). Catalysed by aconitate hydratase: BB934_12995, BB934_16680. Then: Isocitrate <=> cis-Aconitate + H2O (R01900, EC 4.2.1.3). Catalysed by aconitate hydratase: BB934_12995, BB934_16680. Alternatively: Citrate <=> Isocitrate (R01324, EC 4.2.1.3). Catalysed by aconitate hydratase: BB934_12995, BB934_16680.
3) Isocitrate => 2-Oxoglutarate. Isocitrate + NADP+ <=> Oxalosuccinate + NADPH + H+ (R01899, EC 1.1.1.42). Catalysed by isocitrate dehydrogenase: BB934_20365. Then: Oxalosuccinate <=> 2-Oxoglutarate + CO2 (R00268, EC 1.1.1.42). Catalysed by isocitrate dehydrogenase: BB934_20365. Alternatively: Isocitrate + NADP+ <=> 2-Oxoglutarate + CO2 + NADPH + H+ (R00267, EC 1.1.1.42). Catalysed by isocitrate dehydrogenase: BB934_20365.

Reaction sequence 3
1) L-Glutamate => N-Acetyl-L-glutamate. Acetyl-CoA + L-Glutamate <=> CoA + N-Acetyl-L-glutamate (R00259, EC 2.3.1.1). Catalysed by glutamate N-acetyltransferase / amino-acid N-acetyltransferase: BB934_14790; N-acetylglutamate synthase: BB934_14860.
2) N-Acetyl-L-glutamate => N-Acetyl-L-glutamate 5-phosphate. ATP + N-Acetyl-L-glutamate <=> ADP + N-Acetyl-L-glutamate 5-phosphate (R02649, EC 2.7.2.8). Catalysed by acetylglutamate kinase: BB934_17600.
3) N-Acetyl-L-glutamate 5-phosphate => N-Acetyl-L-glutamate 5-semialdehyde. N-Acetyl-L-glutamate 5-semialdehyde + Orthophosphate + NADP+ <=> N-Acetyl-L-glutamate 5-phosphate + NADPH + H+ (R03443, EC 1.2.1.38). Catalysed by N-acetyl-gamma-glutamyl-phosphate reductase: BB934_01275.
4) N-Acetyl-L-glutamate 5-semialdehyde => N-Acetylornithine. N-Acetylornithine + 2-Oxoglutarate <=> N-Acetyl-L-glutamate 5-semialdehyde + L-Glutamate (R02283, EC 2.6.1.11). Catalysed by acetylornithine/N-succinyldiaminopimelate aminotransferase: BB934_07980.
5) N-Acetylornithine => L-Ornithine. N-Acetylornithine + H2O <=> Acetate + L-Ornithine (R00669, EC 3.5.1.16). Catalysed by acetylornithine deacetylase: BB934_01450, BB934_07965, BB934_24565, BB934_42120. Alternatively: N-Acetylornithine + L-Glutamate <=> L-Ornithine + N-Acetyl-L-glutamate (R02282, EC 2.3.1.35). Catalysed by glutamate N-acetyltransferase / amino-acid N-acetyltransferase: BB934_14790.

Reaction sequence 4
1) 3-Methyl-2-oxobutanoic acid + Acetyl-CoA => alpha-Isopropylmalate. alpha-Isopropylmalate + CoA <=> Acetyl-CoA + 3-Methyl-2-oxobutanoic acid + H2O (R01213, EC 2.3.3.13). Catalysed by 2-isopropylmalate synthase: BB934_04080, BB934_19435.
2) alpha-Isopropylmalate => (2R,3S)-3-Isopropylmalate. alpha-Isopropylmalate <=> 2-Isopropylmaleate + H2O (R03968, EC 4.2.1.33). Catalysed by 3-isopropylmalate/(R)-2-methylmalate dehydratase large subunit: BB934_13150; 3-isopropylmalate/(R)-2-methylmalate dehydratase small subunit: BB934_13185. Then: (2R,3S)-3-Isopropylmalate <=> 2-Isopropylmaleate + H2O (R04001, EC 4.2.1.33). Catalysed by 3-isopropylmalate/(R)-2-methylmalate dehydratase large subunit: BB934_13150; 3-isopropylmalate/(R)-2-methylmalate dehydratase small subunit: BB934_13185.
3) (2R,3S)-3-Isopropylmalate => 4-Methyl-2-oxopentanoate. (2R,3S)-3-Isopropylmalate + NAD+ <=> (2S)-2-Isopropyl-3-oxosuccinate + NADH + H+ (R04426, EC 1.1.1.85). Catalysed by 3-isopropylmalate dehydrogenase: BB934_13225. Then: 4-Methyl-2-oxopentanoate + CO2 <=> (2S)-2-Isopropyl-3-oxosuccinate (R01652). Non-enzymatic.

Reaction sequence 5 (genes listed for only part of it)
1) Pyruvate => (R)-2-Methylmalate. Reaction R07399. No gene is listed for this step.
2) (R)-2-Methylmalate => 2-Methylmaleate. (R)-2-Methylmalate <=> 2-Methylmaleate + H2O (R03896, EC 4.2.1.35). Catalysed by 3-isopropylmalate/(R)-2-methylmalate dehydratase large subunit: BB934_13150; 3-isopropylmalate/(R)-2-methylmalate dehydratase small subunit: BB934_13185.
3) 2-Methylmaleate => D-erythro-3-Methylmalate. 2-Methylmaleate + H2O <=> D-erythro-3-Methylmalate (R03898, EC 4.2.1.35). Catalysed by 3-isopropylmalate/(R)-2-methylmalate dehydratase large subunit: BB934_13150; 3-isopropylmalate/(R)-2-methylmalate dehydratase small subunit: BB934_13185.
4) D-erythro-3-Methylmalate => 2-Oxobutanoate. 2-Oxobutanoate + CO2 + NADH + H+ <=> D-erythro-3-Methylmalate + NAD+ (R00994, EC 1.1.1.85). Catalysed by 3-isopropylmalate dehydrogenase: BB934_13225.

Further reactions
* L-Aspartate => 4-Phospho-L-aspartate. ATP + L-Aspartate <=> ADP + 4-Phospho-L-aspartate (R00480, EC 2.7.2.4). Catalysed by aspartate kinase: BB934_14695.
* 4-Phospho-L-aspartate => L-Aspartate 4-semialdehyde. L-Aspartate 4-semialdehyde + Orthophosphate + NADP+ <=> 4-Phospho-L-aspartate + NADPH + H+ (R02291, EC 1.2.1.11). Catalysed by aspartate-semialdehyde dehydrogenase: BB934_13250.
* Links 2-Oxoglutarate + L-Phenylalanine and L-Glutamate + Phenylpyruvate. L-Phenylalanine + 2-Oxoglutarate <=> Phenylpyruvate + L-Glutamate (R00694, EC 2.6.1.1). Catalysed by aspartate aminotransferase: BB934_18510, BB934_31970, BB934_41795.
* Links 2-Oxoglutarate + L-Tyrosine and L-Glutamate + 3-(4-Hydroxyphenyl)pyruvate. L-Tyrosine + 2-Oxoglutarate <=> 3-(4-Hydroxyphenyl)pyruvate + L-Glutamate (R00734, EC 2.6.1.1). Catalysed by aspartate aminotransferase: BB934_18510, BB934_31970, BB934_41795.
* 2-Oxoglutarate => Succinyl-CoA. 2-Oxoglutarate + CoA + NAD+ <=> Succinyl-CoA + CO2 + NADH + H+ (R08549, EC 1.2.1.105). Catalysed by 2-oxoglutarate dehydrogenase E1 component: BB934_14060; dihydrolipoyl dehydrogenase: BB934_14075, BB934_16045, BB934_27355, BB934_33620; 2-oxoglutarate dehydrogenase E2 component (dihydrolipoamide succinyltransferase): BB934_14070.
* 2-Oxoadipate => Glutaryl-CoA. 2-Oxoadipate + CoA + NAD+ <=> Glutaryl-CoA + CO2 + NADH + H+ (R01933, EC 1.2.1.-). Catalysed by dihydrolipoyl dehydrogenase: BB934_14075, BB934_16045, BB934_27355, BB934_33620; 2-oxoglutarate dehydrogenase E2 component (dihydrolipoamide succinyltransferase): BB934_14070.
* Pyruvate => Acetyl-CoA. Pyruvate + CoA + NAD+ <=> Acetyl-CoA + CO2 + NADH + H+ (R00209, EC 1.2.1.104). Catalysed by pyruvate dehydrogenase E1 component subunit alpha: BB934_27335; pyruvate dehydrogenase E1 component subunit beta: BB934_27340; pyruvate dehydrogenase E1 component: BB934_13295, BB934_33630; dihydrolipoyl dehydrogenase: BB934_14075, BB934_16045, BB934_27355, BB934_33620; pyruvate dehydrogenase E2 component (dihydrolipoyllysine-residue acetyltransferase): BB934_27350, BB934_33625.
* 3-Methyl-2-oxobutanoic acid => 2-Methylpropanoyl-CoA. 3-Methyl-2-oxobutanoic acid + CoA + NAD+ <=> 2-Methylpropanoyl-CoA + CO2 + NADH + H+ (R01210, EC 1.2.1.25). Catalysed by 2-oxoisovalerate dehydrogenase E1 component subunit alpha: BB934_16030; 2-oxoisovalerate dehydrogenase E1 component subunit beta: BB934_16035; dihydrolipoyl dehydrogenase: BB934_14075, BB934_16045, BB934_27355, BB934_33620; 2-oxoisovalerate dehydrogenase E2 component (dihydrolipoyl transacylase): BB934_16040; 2-oxoisovalerate dehydrogenase E1 component: BB934_16710.
* 2-Oxobutanoate <=> (S)-2-Aminobutanoate. (S)-2-Aminobutanoate + 2-Oxoglutarate <=> 2-Oxobutanoate + L-Glutamate (R10991, EC 2.6.1.42). Catalysed by branched-chain amino acid aminotransferase: BB934_04800, BB934_18320.
* (S)-3-Methyl-2-oxopentanoic acid => (S)-2-Methylbutanoyl-CoA. (S)-3-Methyl-2-oxopentanoic acid + CoA + NAD+ <=> (S)-2-Methylbutanoyl-CoA + CO2 + NADH + H+ (R03171, EC 1.2.1.25). Catalysed by 2-oxoisovalerate dehydrogenase E1 component subunit alpha: BB934_16030; 2-oxoisovalerate dehydrogenase E1 component subunit beta: BB934_16035; dihydrolipoyl dehydrogenase: BB934_14075, BB934_16045, BB934_27355, BB934_33620; 2-oxoisovalerate dehydrogenase E2 component (dihydrolipoyl transacylase): BB934_16040; 2-oxoisovalerate dehydrogenase E1 component: BB934_16710.
* Oxaloacetate <=> L-Aspartate. L-Aspartate + 2-Oxoglutarate <=> Oxaloacetate + L-Glutamate (R00355, EC 2.6.1.1). Catalysed by aspartate aminotransferase: BB934_18510, BB934_31970, BB934_41795.
* alpha-Isopropylmalate => (2R,3S)-3-Isopropylmalate. (2R,3S)-3-Isopropylmalate <=> alpha-Isopropylmalate (R10170, EC 4.2.1.33). Catalysed by 3-isopropylmalate/(R)-2-methylmalate dehydratase large subunit: BB934_13150; 3-isopropylmalate/(R)-2-methylmalate dehydratase small subunit: BB934_13185.
* (2R,3S)-3-Isopropylmalate => 4-Methyl-2-oxopentanoate. (2R,3S)-3-Isopropylmalate + NAD+ <=> 4-Methyl-2-oxopentanoate + CO2 + NADH + H+ (R10052, EC 1.1.1.85). Catalysed by 3-isopropylmalate dehydrogenase: BB934_13225.
* 4-Methyl-2-oxopentanoate <=> L-Leucine. L-Leucine + 2-Oxoglutarate <=> 4-Methyl-2-oxopentanoate + L-Glutamate (R01090, EC 2.6.1.42). Catalysed by branched-chain amino acid aminotransferase: BB934_04800, BB934_18320.
* 4-Methyl-2-oxopentanoate => 3-Methylbutanoyl-CoA. 4-Methyl-2-oxopentanoate + CoA + NAD+ <=> 3-Methylbutanoyl-CoA + CO2 + NADH + H+ (R01651, EC 1.2.1.25). Catalysed by 2-oxoisovalerate dehydrogenase E1 component subunit alpha: BB934_16030; 2-oxoisovalerate dehydrogenase E1 component subunit beta: BB934_16035; dihydrolipoyl dehydrogenase: BB934_14075, BB934_16045, BB934_27355, BB934_33620; 2-oxoisovalerate dehydrogenase E2 component (dihydrolipoyl transacylase): BB934_16040; 2-oxoisovalerate dehydrogenase E1 component: BB934_16710.
* 2-(2'-Methylthio)ethylmalic acid <=> 3-(2'-Methylthio)ethylmalic acid (R08620, EC 4.2.1.170). Catalysed by 3-isopropylmalate/(R)-2-methylmalate dehydratase large subunit: BB934_13150.
* Links 2-Oxo-5-methylthiopentanoic acid and Homomethionine. 2-Oxo-5-methylthiopentanoic acid + L-Amino acid <=> Homomethionine + 2-Oxo acid (R08622, EC 2.6.1.-). Catalysed by branched-chain amino acid aminotransferase: BB934_04800, BB934_18320.
* 2-(3'-Methylthio)propylmalic acid <=> 3-(3'-Methylthio)propylmalic acid (R08624, EC 4.2.1.170). Catalysed by 3-isopropylmalate/(R)-2-methylmalate dehydratase large subunit: BB934_13150.
* Links 2-Oxo-6-methylthiohexanoic acid and Dihomomethionine. 2-Oxo-6-methylthiohexanoic acid + L-Amino acid <=> Dihomomethionine + 2-Oxo acid (R08626, EC 2.6.1.-). Catalysed by branched-chain amino acid aminotransferase: BB934_04800, BB934_18320.
* 2-(4'-Methylthio)butylmalic acid <=> 3-(4'-Methylthio)butylmalic acid (R08628, EC 4.2.1.170). Catalysed by 3-isopropylmalate/(R)-2-methylmalate dehydratase large subunit: BB934_13150.
* 2-(5'-Methylthio)pentylmalic acid <=> 3-(5'-Methylthio)pentylmalic acid (R08634, EC 4.2.1.170). Catalysed by 3-isopropylmalate/(R)-2-methylmalate dehydratase large subunit: BB934_13150.
* 2-(6'-Methylthio)hexylmalic acid <=> 3-(6'-Methylthio)hexylmalic acid (R08641, EC 4.2.1.170). Catalysed by 3-isopropylmalate/(R)-2-methylmalate dehydratase large subunit: BB934_13150.
* 2-(7'-Methylthio)heptylmalic acid <=> 3-(7'-Methylthio)heptylmalic acid (R08645, EC 4.2.1.170). Catalysed by 3-isopropylmalate/(R)-2-methylmalate dehydratase large subunit: BB934_13150.

Name of this pathway: 2-Oxocarboxylic acid metabolism - Microvirga ossetica
KEGG pathway moc01210
Class: Pathway map

2-Oxocarboxylic acids, also called 2-oxo acids and alpha-keto acids, are the most elementary set of metabolites that includes pyruvate (2-oxopropanoate), 2-oxobutanoate, oxaloacetate (2-oxosuccinate) and 2-oxoglutarate. This diagram illustrates the architecture of chain extension and modification reaction modules for 2-oxocarboxylic acids. The chain extension module RM001 is a tricarboxylic pathway where acetyl-CoA derived carbon is used to extend the chain length by one. The chain modification modules RM002 (including RM032) and RM033, together with a reductive amination step (RC00006 or RC00036), generate basic and branched-chain amino acids, respectively. The modification module RM030 is used in the biosynthesis of glucosinolates, a class of plant secondary metabolites, for conversion to oxime followed by addition of thio-glucose moiety. Furthermore, the chain extension from 2-oxoadipate to 2-oxosuberate is followed by coenzyme B biosynthesis in methonogenic archaea.

Modules complete in this genome
* Valine/isoleucine biosynthesis, pyruvate => valine / 2-oxobutanoate => isoleucine (M00019)
* Ornithine biosynthesis, glutamate => ornithine (M00028)
* Citrate cycle, first carbon oxidation, oxaloacetate => 2-oxoglutarate (M00010)
* Citrate cycle, second carbon oxidation, 2-oxoglutarate => oxaloacetate (M00011)
* Leucine biosynthesis, 2-oxoisovalerate => 2-oxoisocaproate (M00432)
* Pyruvate oxidation, pyruvate => acetyl-CoA (M00307)
